Reactions with no subsystem in Helicobacter pylori GAM201Ai
Subsystem of AGORA2 Helicobacter pylori GAM201Ai, a genome-scale metabolic model of Helicobacter pylori GAM201Ai, version 2.01. It holds 1 reaction.

- 0.0030965 10-Formyltetrahydrofolate + 0.0030965 2-Demethylmenaquinone 8 + 0.0030965 5-Methyltetrahydrofolate + 0.0030965 acyl carrier protein + 0.025011 Peptidoglycan polymer (n subunits) + 0.0030965 Adenosylcobalamin + 0.42793 L-alanine + 0.0030965 S-Adenosyl-L-methionine + 0.2467 L-arginine + 0.20083 L-asparagine + 0.20083 L-aspartate + 40.1102 ATP + 0.0030965 calcium(2+) + 0.0030965 Chloride + 0.010648 cardiolipin (tetraoctadecanoyl, n-C18:0) + 0.010648 cardiolipin (14-methyl-hexadecanoyl, anteiso-C17) + 0.010648 cardiolipin (15-methyl-hexadecanoyl, iso-C17) + 0.0030965 CoA + 0.0030965 Co2+ + 0.025011 core oligosaccharide lipid A + 0.084104 CTP + 0.0030965 Cu2+ + 0.076147 L-cysteine + 0.019419 dATP + 0.012626 dCTP + 0.012626 dGTP + DNA replication + 0.02504 dTDP-L-rhamnose + 0.019419 dTTP + 0.0030965 FAD + 0.0030965 Fe2+ + 0.0030965 Fe3+ + 0.21909 L-glutamine + 0.21909 L-glutamate + 0.50987 Glycine + 0.0030965 Reduced glutathione + 0.13541 GTP + 35.5403 H2O + 0.079264 L-histidine + 0.2418 L-isoleucine + 0.0030965 potassium + 0.02504 KDO(2)-lipid IV(A) with laurate + 0.37539 L-leucine + 0.28544 L-lysine + 0.1278 L-methionine + 0.0030965 magnesium + 0.0030965 Mn2+ + 0.0030965 Menaquinone 8 + 0.0030965 NAD+ + 0.0030965 NADP+ + 0.010648 phosphatidylethanolamine (dioctadecanoyl, n-C18:0) + 0.010648 Phosphatidylethanolamine (14-methyl-hexadecanoyl, anteiso-C17) + 0.010648 Phosphatidylethanolamine (15-methyl-hexadecanoyl, iso-C17) + 0.010648 Phosphatidylglycerol (dioctadecanoyl, n-C18:0) + 0.010648 Phosphatidylglycerol (14-methyl-hexadecanoyl, anteiso-C17) + 0.010648 Phosphatidylglycerol (15-methyl-hexadecanoyl, iso-C17) + 0.15452 L-phenylalanine + 0.0030965 Protoheme + 0.18435 L-proline + Protein biosynthesis + 0.0030965 Putrescine + 0.0030965 Pyridoxal 5-phosphate + 0.0030965 Ubiquinone-8 + 0.0030965 Riboflavin + RNA transcription + 0.17946 L-serine + 0.0030965 Siroheme + 0.0030965 sulfate + 0.0030965 Spermidine + 0.0030965 5,6,7,8-Tetrahydrofolate + 0.0030965 Thiamine diphosphate + 0.21107 L-threonine + 0.047202 L-tryptophan + 0.12068 L-tyrosine + 0.025011 Undecaprenyl diphosphate + 0.090832 UTP + 0.35223 L-valine + 0.0030965 Zinc → 0.025011 Peptidoglycan polymer (n-1 subunits) + 40 ADP + 0.0030965 apoprotein + Produced biomass + 0.0030965 Cobinamide + 0.0030965 5,6-Dimethylbenzimidazole + 40 H+ + 39.9969 phosphate + 0.48461 Diphosphate in the cytoplasm. bio1, no gene assigned.